Organism: Caenorhabditis elegans

Reactions catalysed
PG(16:1(9Z)/16:1(9Z)) + CDP-DG(16:1(9Z)/20:3(5Z,8Z,11Z)) => CL(16:1(9Z)/16:1(9Z)/16:1(9Z)/20:3(5Z,8Z,11Z)) + Cytidine monophosphate
PG(16:1(9Z)/16:1(9Z)) + CDP-DG(16:1(9Z)/20:3(8Z,11Z,14Z)) => CL(16:1(9Z)/16:1(9Z)/16:1(9Z)/20:3(8Z,11Z,14Z)) + Cytidine monophosphate
PG(16:1(9Z)/16:1(9Z)) + CDP-DG(16:1(9Z)/20:4(5Z,8Z,11Z,14Z)) => CL(16:1(9Z)/16:1(9Z)/16:1(9Z)/20:4(5Z,8Z,11Z,14Z)) + Cytidine monophosphate
PG(16:1(9Z)/16:1(9Z)) + CDP-DG(16:1(9Z)/20:4(8Z,11Z,14Z,17Z)) => CL(16:1(9Z)/16:1(9Z)/16:1(9Z)/20:4(8Z,11Z,14Z,17Z)) + Cytidine monophosphate
PG(16:1(9Z)/16:1(9Z)) + CDP-DG(16:1(9Z)/20:5(5Z,8Z,11Z,14Z,17Z)) => CL(16:1(9Z)/16:1(9Z)/16:1(9Z)/20:5(5Z,8Z,11Z,14Z,17Z)) + Cytidine monophosphate
PG(16:1(9Z)/16:1(9Z)) + CDP-DG(18:0/18:0) => CL(16:1(9Z)/16:1(9Z)/18:0/18:0) + Cytidine monophosphate
PG(16:1(9Z)/16:1(9Z)) + CDP-DG(18:0/18:1(9Z)) => CL(16:1(9Z)/16:1(9Z)/18:0/18:1(9Z)) + Cytidine monophosphate
PG(16:1(9Z)/16:1(9Z)) + CDP-DG(18:0/18:1(11Z)) => CL(16:1(9Z)/16:1(9Z)/18:0/18:1(11Z)) + Cytidine monophosphate
PG(16:1(9Z)/16:1(9Z)) + CDP-DG(18:0/18:2(9Z,12Z)) => CL(16:1(9Z)/16:1(9Z)/18:0/18:2(9Z,12Z)) + Cytidine monophosphate
PG(16:1(9Z)/16:1(9Z)) + CDP-DG(18:0/18:3(6Z,9Z,12Z)) => CL(16:1(9Z)/16:1(9Z)/18:0/18:3(6Z,9Z,12Z)) + Cytidine monophosphate
PG(16:1(9Z)/16:1(9Z)) + CDP-DG(18:0/18:3(9Z,12Z,15Z)) => CL(16:1(9Z)/16:1(9Z)/18:0/18:3(9Z,12Z,15Z)) + Cytidine monophosphate
PG(16:1(9Z)/16:1(9Z)) + CDP-DG(18:0/20:0) => CL(16:1(9Z)/16:1(9Z)/18:0/20:0) + Cytidine monophosphate
PG(16:1(9Z)/16:1(9Z)) + CDP-DG(18:0/20:3(5Z,8Z,11Z)) => CL(16:1(9Z)/16:1(9Z)/18:0/20:3(5Z,8Z,11Z)) + Cytidine monophosphate
PG(16:1(9Z)/16:1(9Z)) + CDP-DG(18:0/20:3(8Z,11Z,14Z)) => CL(16:1(9Z)/16:1(9Z)/18:0/20:3(8Z,11Z,14Z)) + Cytidine monophosphate
PG(16:1(9Z)/16:1(9Z)) + CDP-DG(18:0/20:4(5Z,8Z,11Z,14Z)) => CL(16:1(9Z)/16:1(9Z)/18:0/20:4(5Z,8Z,11Z,14Z)) + Cytidine monophosphate
PG(16:1(9Z)/16:1(9Z)) + CDP-DG(18:0/20:4(8Z,11Z,14Z,17Z)) => CL(16:1(9Z)/16:1(9Z)/18:0/20:4(8Z,11Z,14Z,17Z)) + Cytidine monophosphate
PG(16:1(9Z)/16:1(9Z)) + CDP-DG(18:0/20:5(5Z,8Z,11Z,14Z,17Z)) => CL(16:1(9Z)/16:1(9Z)/18:0/20:5(5Z,8Z,11Z,14Z,17Z)) + Cytidine monophosphate
PG(16:1(9Z)/16:1(9Z)) + CDP-DG(18:1(9Z)/18:1(9Z)) => CL(16:1(9Z)/16:1(9Z)/18:1(9Z)/18:1(9Z)) + Cytidine monophosphate
PG(16:1(9Z)/16:1(9Z)) + CDP-DG(18:1(9Z)/18:1(11Z)) => CL(16:1(9Z)/16:1(9Z)/18:1(9Z)/18:1(11Z)) + Cytidine monophosphate
PG(16:1(9Z)/16:1(9Z)) + CDP-DG(18:1(9Z)/18:2(9Z,12Z)) => CL(16:1(9Z)/16:1(9Z)/18:1(9Z)/18:2(9Z,12Z)) + Cytidine monophosphate
PG(16:1(9Z)/16:1(9Z)) + CDP-DG(18:1(9Z)/18:3(6Z,9Z,12Z)) => CL(16:1(9Z)/16:1(9Z)/18:1(9Z)/18:3(6Z,9Z,12Z)) + Cytidine monophosphate
PG(16:1(9Z)/16:1(9Z)) + CDP-DG(18:1(9Z)/18:3(9Z,12Z,15Z)) => CL(16:1(9Z)/16:1(9Z)/18:1(9Z)/18:3(9Z,12Z,15Z)) + Cytidine monophosphate
PG(16:1(9Z)/16:1(9Z)) + CDP-DG(18:1(9Z)/20:0) => CL(16:1(9Z)/16:1(9Z)/18:1(9Z)/20:0) + Cytidine monophosphate
PG(16:1(9Z)/16:1(9Z)) + CDP-DG(18:1(9Z)/20:3(5Z,8Z,11Z)) => CL(16:1(9Z)/16:1(9Z)/18:1(9Z)/20:3(5Z,8Z,11Z)) + Cytidine monophosphate
PG(16:1(9Z)/16:1(9Z)) + CDP-DG(18:1(9Z)/20:3(8Z,11Z,14Z)) => CL(16:1(9Z)/16:1(9Z)/18:1(9Z)/20:3(8Z,11Z,14Z)) + Cytidine monophosphate
PG(16:1(9Z)/16:1(9Z)) + CDP-DG(18:1(9Z)/20:4(5Z,8Z,11Z,14Z)) => CL(16:1(9Z)/16:1(9Z)/18:1(9Z)/20:4(5Z,8Z,11Z,14Z)) + Cytidine monophosphate
PG(16:1(9Z)/16:1(9Z)) + CDP-DG(18:1(9Z)/20:4(8Z,11Z,14Z,17Z)) => CL(16:1(9Z)/16:1(9Z)/18:1(9Z)/20:4(8Z,11Z,14Z,17Z)) + Cytidine monophosphate
PG(16:1(9Z)/16:1(9Z)) + CDP-DG(18:1(9Z)/20:5(5Z,8Z,11Z,14Z,17Z)) => CL(16:1(9Z)/16:1(9Z)/18:1(9Z)/20:5(5Z,8Z,11Z,14Z,17Z)) + Cytidine monophosphate
PG(16:1(9Z)/16:1(9Z)) + CDP-DG(18:1(11Z)/18:1(11Z)) => CL(16:1(9Z)/16:1(9Z)/18:1(11Z)/18:1(11Z)) + Cytidine monophosphate
PG(16:1(9Z)/16:1(9Z)) + CDP-DG(18:1(11Z)/18:2(9Z,12Z)) => CL(16:1(9Z)/16:1(9Z)/18:1(11Z)/18:2(9Z,12Z)) + Cytidine monophosphate
PG(16:1(9Z)/16:1(9Z)) + CDP-DG(18:1(11Z)/18:3(6Z,9Z,12Z)) => CL(16:1(9Z)/16:1(9Z)/18:1(11Z)/18:3(6Z,9Z,12Z)) + Cytidine monophosphate
PG(16:1(9Z)/16:1(9Z)) + CDP-DG(18:1(11Z)/18:3(9Z,12Z,15Z)) => CL(16:1(9Z)/16:1(9Z)/18:1(11Z)/18:3(9Z,12Z,15Z)) + Cytidine monophosphate
PG(16:1(9Z)/16:1(9Z)) + CDP-DG(18:1(11Z)/20:0) => CL(16:1(9Z)/16:1(9Z)/18:1(11Z)/20:0) + Cytidine monophosphate
PG(16:1(9Z)/16:1(9Z)) + CDP-DG(18:1(11Z)/20:3(5Z,8Z,11Z)) => CL(16:1(9Z)/16:1(9Z)/18:1(11Z)/20:3(5Z,8Z,11Z)) + Cytidine monophosphate
PG(16:1(9Z)/16:1(9Z)) + CDP-DG(18:1(11Z)/20:3(8Z,11Z,14Z)) => CL(16:1(9Z)/16:1(9Z)/18:1(11Z)/20:3(8Z,11Z,14Z)) + Cytidine monophosphate
PG(16:1(9Z)/16:1(9Z)) + CDP-DG(18:1(11Z)/20:4(5Z,8Z,11Z,14Z)) => CL(16:1(9Z)/16:1(9Z)/18:1(11Z)/20:4(5Z,8Z,11Z,14Z)) + Cytidine monophosphate
PG(16:1(9Z)/16:1(9Z)) + CDP-DG(18:1(11Z)/20:4(8Z,11Z,14Z,17Z)) => CL(16:1(9Z)/16:1(9Z)/18:1(11Z)/20:4(8Z,11Z,14Z,17Z)) + Cytidine monophosphate
PG(16:1(9Z)/16:1(9Z)) + CDP-DG(18:1(11Z)/20:5(5Z,8Z,11Z,14Z,17Z)) => CL(16:1(9Z)/16:1(9Z)/18:1(11Z)/20:5(5Z,8Z,11Z,14Z,17Z)) + Cytidine monophosphate
PG(16:1(9Z)/16:1(9Z)) + CDP-DG(18:2(9Z,12Z)/18:2(9Z,12Z)) => CL(16:1(9Z)/16:1(9Z)/18:2(9Z,12Z)/18:2(9Z,12Z)) + Cytidine monophosphate
PG(16:1(9Z)/16:1(9Z)) + CDP-DG(18:2(9Z,12Z)/18:3(6Z,9Z,12Z)) => CL(16:1(9Z)/16:1(9Z)/18:2(9Z,12Z)/18:3(6Z,9Z,12Z)) + Cytidine monophosphate
PG(16:1(9Z)/16:1(9Z)) + CDP-DG(18:2(9Z,12Z)/18:3(9Z,12Z,15Z)) => CL(16:1(9Z)/16:1(9Z)/18:2(9Z,12Z)/18:3(9Z,12Z,15Z)) + Cytidine monophosphate
PG(16:1(9Z)/16:1(9Z)) + CDP-DG(18:2(9Z,12Z)/20:0) => CL(16:1(9Z)/16:1(9Z)/18:2(9Z,12Z)/20:0) + Cytidine monophosphate
PG(16:1(9Z)/16:1(9Z)) + CDP-DG(18:2(9Z,12Z)/20:3(5Z,8Z,11Z)) => CL(16:1(9Z)/16:1(9Z)/18:2(9Z,12Z)/20:3(5Z,8Z,11Z)) + Cytidine monophosphate
PG(16:1(9Z)/16:1(9Z)) + CDP-DG(18:2(9Z,12Z)/20:3(8Z,11Z,14Z)) => CL(16:1(9Z)/16:1(9Z)/18:2(9Z,12Z)/20:3(8Z,11Z,14Z)) + Cytidine monophosphate
PG(16:1(9Z)/16:1(9Z)) + CDP-DG(18:2(9Z,12Z)/20:4(5Z,8Z,11Z,14Z)) => CL(16:1(9Z)/16:1(9Z)/18:2(9Z,12Z)/20:4(5Z,8Z,11Z,14Z)) + Cytidine monophosphate
PG(16:1(9Z)/16:1(9Z)) + CDP-DG(18:2(9Z,12Z)/20:4(8Z,11Z,14Z,17Z)) => CL(16:1(9Z)/16:1(9Z)/18:2(9Z,12Z)/20:4(8Z,11Z,14Z,17Z)) + Cytidine monophosphate
PG(16:1(9Z)/16:1(9Z)) + CDP-DG(18:2(9Z,12Z)/20:5(5Z,8Z,11Z,14Z,17Z)) => CL(16:1(9Z)/16:1(9Z)/18:2(9Z,12Z)/20:5(5Z,8Z,11Z,14Z,17Z)) + Cytidine monophosphate
PG(16:1(9Z)/16:1(9Z)) + CDP-DG(18:3(6Z,9Z,12Z)/18:3(6Z,9Z,12Z)) => CL(16:1(9Z)/16:1(9Z)/18:3(6Z,9Z,12Z)/18:3(6Z,9Z,12Z)) + Cytidine monophosphate
PG(16:1(9Z)/16:1(9Z)) + CDP-DG(18:3(6Z,9Z,12Z)/18:3(9Z,12Z,15Z)) => CL(16:1(9Z)/16:1(9Z)/18:3(6Z,9Z,12Z)/18:3(9Z,12Z,15Z)) + Cytidine monophosphate
PG(16:1(9Z)/16:1(9Z)) + CDP-DG(18:3(6Z,9Z,12Z)/20:0) => CL(16:1(9Z)/16:1(9Z)/18:3(6Z,9Z,12Z)/20:0) + Cytidine monophosphate
PG(16:1(9Z)/16:1(9Z)) + CDP-DG(18:3(6Z,9Z,12Z)/20:3(5Z,8Z,11Z)) => CL(16:1(9Z)/16:1(9Z)/18:3(6Z,9Z,12Z)/20:3(5Z,8Z,11Z)) + Cytidine monophosphate
PG(16:1(9Z)/16:1(9Z)) + CDP-DG(18:3(6Z,9Z,12Z)/20:3(8Z,11Z,14Z)) => CL(16:1(9Z)/16:1(9Z)/18:3(6Z,9Z,12Z)/20:3(8Z,11Z,14Z)) + Cytidine monophosphate
PG(16:1(9Z)/16:1(9Z)) + CDP-DG(18:3(6Z,9Z,12Z)/20:4(5Z,8Z,11Z,14Z)) => CL(16:1(9Z)/16:1(9Z)/18:3(6Z,9Z,12Z)/20:4(5Z,8Z,11Z,14Z)) + Cytidine monophosphate
PG(16:1(9Z)/16:1(9Z)) + CDP-DG(18:3(6Z,9Z,12Z)/20:4(8Z,11Z,14Z,17Z)) => CL(16:1(9Z)/16:1(9Z)/18:3(6Z,9Z,12Z)/20:4(8Z,11Z,14Z,17Z)) + Cytidine monophosphate
PG(16:1(9Z)/16:1(9Z)) + CDP-DG(18:3(6Z,9Z,12Z)/20:5(5Z,8Z,11Z,14Z,17Z)) => CL(16:1(9Z)/16:1(9Z)/18:3(6Z,9Z,12Z)/20:5(5Z,8Z,11Z,14Z,17Z)) + Cytidine monophosphate
PG(16:1(9Z)/16:1(9Z)) + CDP-DG(18:3(9Z,12Z,15Z)/18:3(9Z,12Z,15Z)) => CL(16:1(9Z)/16:1(9Z)/18:3(9Z,12Z,15Z)/18:3(9Z,12Z,15Z)) + Cytidine monophosphate
PG(16:1(9Z)/16:1(9Z)) + CDP-DG(18:3(9Z,12Z,15Z)/20:0) => CL(16:1(9Z)/16:1(9Z)/18:3(9Z,12Z,15Z)/20:0) + Cytidine monophosphate
PG(16:1(9Z)/16:1(9Z)) + CDP-DG(18:3(9Z,12Z,15Z)/20:3(5Z,8Z,11Z)) => CL(16:1(9Z)/16:1(9Z)/18:3(9Z,12Z,15Z)/20:3(5Z,8Z,11Z)) + Cytidine monophosphate
PG(16:1(9Z)/16:1(9Z)) + CDP-DG(18:3(9Z,12Z,15Z)/20:3(8Z,11Z,14Z)) => CL(16:1(9Z)/16:1(9Z)/18:3(9Z,12Z,15Z)/20:3(8Z,11Z,14Z)) + Cytidine monophosphate
PG(16:1(9Z)/16:1(9Z)) + CDP-DG(18:3(9Z,12Z,15Z)/20:4(5Z,8Z,11Z,14Z)) => CL(16:1(9Z)/16:1(9Z)/18:3(9Z,12Z,15Z)/20:4(5Z,8Z,11Z,14Z)) + Cytidine monophosphate
PG(16:1(9Z)/16:1(9Z)) + CDP-DG(18:3(9Z,12Z,15Z)/20:4(8Z,11Z,14Z,17Z)) => CL(16:1(9Z)/16:1(9Z)/18:3(9Z,12Z,15Z)/20:4(8Z,11Z,14Z,17Z)) + Cytidine monophosphate
PG(16:1(9Z)/16:1(9Z)) + CDP-DG(18:3(9Z,12Z,15Z)/20:5(5Z,8Z,11Z,14Z,17Z)) => CL(16:1(9Z)/16:1(9Z)/18:3(9Z,12Z,15Z)/20:5(5Z,8Z,11Z,14Z,17Z)) + Cytidine monophosphate
PG(16:1(9Z)/16:1(9Z)) + CDP-DG(20:0/20:0) => CL(16:1(9Z)/16:1(9Z)/20:0/20:0) + Cytidine monophosphate
PG(16:1(9Z)/16:1(9Z)) + CDP-DG(20:0/20:3(5Z,8Z,11Z)) => CL(16:1(9Z)/16:1(9Z)/20:0/20:3(5Z,8Z,11Z)) + Cytidine monophosphate
PG(16:1(9Z)/16:1(9Z)) + CDP-DG(20:0/20:3(8Z,11Z,14Z)) => CL(16:1(9Z)/16:1(9Z)/20:0/20:3(8Z,11Z,14Z)) + Cytidine monophosphate
PG(16:1(9Z)/16:1(9Z)) + CDP-DG(20:0/20:4(5Z,8Z,11Z,14Z)) => CL(16:1(9Z)/16:1(9Z)/20:0/20:4(5Z,8Z,11Z,14Z)) + Cytidine monophosphate
PG(16:1(9Z)/16:1(9Z)) + CDP-DG(20:0/20:4(8Z,11Z,14Z,17Z)) => CL(16:1(9Z)/16:1(9Z)/20:0/20:4(8Z,11Z,14Z,17Z)) + Cytidine monophosphate
PG(16:1(9Z)/16:1(9Z)) + CDP-DG(20:0/20:5(5Z,8Z,11Z,14Z,17Z)) => CL(16:1(9Z)/16:1(9Z)/20:0/20:5(5Z,8Z,11Z,14Z,17Z)) + Cytidine monophosphate
PG(16:1(9Z)/16:1(9Z)) + CDP-DG(20:3(5Z,8Z,11Z)/20:3(5Z,8Z,11Z)) => CL(16:1(9Z)/16:1(9Z)/20:3(5Z,8Z,11Z)/20:3(5Z,8Z,11Z)) + Cytidine monophosphate
PG(16:1(9Z)/16:1(9Z)) + CDP-DG(20:3(5Z,8Z,11Z)/20:3(8Z,11Z,14Z)) => CL(16:1(9Z)/16:1(9Z)/20:3(5Z,8Z,11Z)/20:3(8Z,11Z,14Z)) + Cytidine monophosphate
PG(16:1(9Z)/16:1(9Z)) + CDP-DG(20:3(5Z,8Z,11Z)/20:4(5Z,8Z,11Z,14Z)) => CL(16:1(9Z)/16:1(9Z)/20:3(5Z,8Z,11Z)/20:4(5Z,8Z,11Z,14Z)) + Cytidine monophosphate
PG(16:1(9Z)/16:1(9Z)) + CDP-DG(20:3(5Z,8Z,11Z)/20:4(8Z,11Z,14Z,17Z)) => CL(16:1(9Z)/16:1(9Z)/20:3(5Z,8Z,11Z)/20:4(8Z,11Z,14Z,17Z)) + Cytidine monophosphate
PG(16:1(9Z)/16:1(9Z)) + CDP-DG(20:3(5Z,8Z,11Z)/20:5(5Z,8Z,11Z,14Z,17Z)) => CL(16:1(9Z)/16:1(9Z)/20:3(5Z,8Z,11Z)/20:5(5Z,8Z,11Z,14Z,17Z)) + Cytidine monophosphate
PG(16:1(9Z)/16:1(9Z)) + CDP-DG(20:3(8Z,11Z,14Z)/20:3(8Z,11Z,14Z)) => CL(16:1(9Z)/16:1(9Z)/20:3(8Z,11Z,14Z)/20:3(8Z,11Z,14Z)) + Cytidine monophosphate
PG(16:1(9Z)/16:1(9Z)) + CDP-DG(20:3(8Z,11Z,14Z)/20:4(5Z,8Z,11Z,14Z)) => CL(16:1(9Z)/16:1(9Z)/20:3(8Z,11Z,14Z)/20:4(5Z,8Z,11Z,14Z)) + Cytidine monophosphate
PG(16:1(9Z)/16:1(9Z)) + CDP-DG(20:3(8Z,11Z,14Z)/20:4(8Z,11Z,14Z,17Z)) => CL(16:1(9Z)/16:1(9Z)/20:3(8Z,11Z,14Z)/20:4(8Z,11Z,14Z,17Z)) + Cytidine monophosphate
PG(16:1(9Z)/16:1(9Z)) + CDP-DG(20:3(8Z,11Z,14Z)/20:5(5Z,8Z,11Z,14Z,17Z)) => CL(16:1(9Z)/16:1(9Z)/20:3(8Z,11Z,14Z)/20:5(5Z,8Z,11Z,14Z,17Z)) + Cytidine monophosphate
PG(16:1(9Z)/16:1(9Z)) + CDP-DG(20:4(5Z,8Z,11Z,14Z)/20:4(5Z,8Z,11Z,14Z)) => CL(16:1(9Z)/16:1(9Z)/20:4(5Z,8Z,11Z,14Z)/20:4(5Z,8Z,11Z,14Z)) + Cytidine monophosphate
PG(16:1(9Z)/16:1(9Z)) + CDP-DG(20:4(5Z,8Z,11Z,14Z)/20:4(8Z,11Z,14Z,17Z)) => CL(16:1(9Z)/16:1(9Z)/20:4(5Z,8Z,11Z,14Z)/20:4(8Z,11Z,14Z,17Z)) + Cytidine monophosphate
PG(16:1(9Z)/16:1(9Z)) + CDP-DG(20:4(5Z,8Z,11Z,14Z)/20:5(5Z,8Z,11Z,14Z,17Z)) => CL(16:1(9Z)/16:1(9Z)/20:4(5Z,8Z,11Z,14Z)/20:5(5Z,8Z,11Z,14Z,17Z)) + Cytidine monophosphate
PG(16:1(9Z)/16:1(9Z)) + CDP-DG(20:4(8Z,11Z,14Z,17Z)/20:4(8Z,11Z,14Z,17Z)) => CL(16:1(9Z)/16:1(9Z)/20:4(8Z,11Z,14Z,17Z)/20:4(8Z,11Z,14Z,17Z)) + Cytidine monophosphate
PG(16:1(9Z)/16:1(9Z)) + CDP-DG(20:4(8Z,11Z,14Z,17Z)/20:5(5Z,8Z,11Z,14Z,17Z)) => CL(16:1(9Z)/16:1(9Z)/20:4(8Z,11Z,14Z,17Z)/20:5(5Z,8Z,11Z,14Z,17Z)) + Cytidine monophosphate
PG(16:1(9Z)/16:1(9Z)) + CDP-DG(20:5(5Z,8Z,11Z,14Z,17Z)/20:5(5Z,8Z,11Z,14Z,17Z)) => CL(16:1(9Z)/16:1(9Z)/20:5(5Z,8Z,11Z,14Z,17Z)/20:5(5Z,8Z,11Z,14Z,17Z)) + Cytidine monophosphate
PG(16:1(9Z)/18:0) + CDP-DG(18:0/18:0) => CL(16:1(9Z)/18:0/18:0/18:0) + Cytidine monophosphate
PG(16:1(9Z)/18:0) + CDP-DG(18:0/18:1(9Z)) => CL(16:1(9Z)/18:0/18:0/18:1(9Z)) + Cytidine monophosphate
PG(16:1(9Z)/18:0) + CDP-DG(18:0/18:1(11Z)) => CL(16:1(9Z)/18:0/18:0/18:1(11Z)) + Cytidine monophosphate
PG(16:1(9Z)/18:0) + CDP-DG(18:0/18:2(9Z,12Z)) => CL(16:1(9Z)/18:0/18:0/18:2(9Z,12Z)) + Cytidine monophosphate
PG(16:1(9Z)/18:0) + CDP-DG(18:0/18:3(6Z,9Z,12Z)) => CL(16:1(9Z)/18:0/18:0/18:3(6Z,9Z,12Z)) + Cytidine monophosphate
PG(16:1(9Z)/18:0) + CDP-DG(18:0/18:3(9Z,12Z,15Z)) => CL(16:1(9Z)/18:0/18:0/18:3(9Z,12Z,15Z)) + Cytidine monophosphate
PG(16:1(9Z)/18:0) + CDP-DG(18:0/20:0) => CL(16:1(9Z)/18:0/18:0/20:0) + Cytidine monophosphate
PG(16:1(9Z)/18:0) + CDP-DG(18:0/20:3(5Z,8Z,11Z)) => CL(16:1(9Z)/18:0/18:0/20:3(5Z,8Z,11Z)) + Cytidine monophosphate
PG(16:1(9Z)/18:0) + CDP-DG(18:0/20:3(8Z,11Z,14Z)) => CL(16:1(9Z)/18:0/18:0/20:3(8Z,11Z,14Z)) + Cytidine monophosphate
PG(16:1(9Z)/18:0) + CDP-DG(18:0/20:4(5Z,8Z,11Z,14Z)) => CL(16:1(9Z)/18:0/18:0/20:4(5Z,8Z,11Z,14Z)) + Cytidine monophosphate
PG(16:1(9Z)/18:0) + CDP-DG(18:0/20:4(8Z,11Z,14Z,17Z)) => CL(16:1(9Z)/18:0/18:0/20:4(8Z,11Z,14Z,17Z)) + Cytidine monophosphate
PG(16:1(9Z)/18:0) + CDP-DG(18:0/20:5(5Z,8Z,11Z,14Z,17Z)) => CL(16:1(9Z)/18:0/18:0/20:5(5Z,8Z,11Z,14Z,17Z)) + Cytidine monophosphate
PG(16:1(9Z)/18:0) + CDP-DG(18:1(9Z)/18:1(9Z)) => CL(16:1(9Z)/18:0/18:1(9Z)/18:1(9Z)) + Cytidine monophosphate
PG(16:1(9Z)/18:0) + CDP-DG(18:1(9Z)/18:1(11Z)) => CL(16:1(9Z)/18:0/18:1(9Z)/18:1(11Z)) + Cytidine monophosphate
PG(16:1(9Z)/18:0) + CDP-DG(18:1(9Z)/18:2(9Z,12Z)) => CL(16:1(9Z)/18:0/18:1(9Z)/18:2(9Z,12Z)) + Cytidine monophosphate
PG(16:1(9Z)/18:0) + CDP-DG(18:1(9Z)/18:3(6Z,9Z,12Z)) => CL(16:1(9Z)/18:0/18:1(9Z)/18:3(6Z,9Z,12Z)) + Cytidine monophosphate
PG(16:1(9Z)/18:0) + CDP-DG(18:1(9Z)/18:3(9Z,12Z,15Z)) => CL(16:1(9Z)/18:0/18:1(9Z)/18:3(9Z,12Z,15Z)) + Cytidine monophosphate
PG(16:1(9Z)/18:0) + CDP-DG(18:1(9Z)/20:0) => CL(16:1(9Z)/18:0/18:1(9Z)/20:0) + Cytidine monophosphate
PG(16:1(9Z)/18:0) + CDP-DG(18:1(9Z)/20:3(5Z,8Z,11Z)) => CL(16:1(9Z)/18:0/18:1(9Z)/20:3(5Z,8Z,11Z)) + Cytidine monophosphate
PG(16:1(9Z)/18:0) + CDP-DG(18:1(9Z)/20:3(8Z,11Z,14Z)) => CL(16:1(9Z)/18:0/18:1(9Z)/20:3(8Z,11Z,14Z)) + Cytidine monophosphate
PG(16:1(9Z)/18:0) + CDP-DG(18:1(9Z)/20:4(5Z,8Z,11Z,14Z)) => CL(16:1(9Z)/18:0/18:1(9Z)/20:4(5Z,8Z,11Z,14Z)) + Cytidine monophosphate
PG(16:1(9Z)/18:0) + CDP-DG(18:1(9Z)/20:4(8Z,11Z,14Z,17Z)) => CL(16:1(9Z)/18:0/18:1(9Z)/20:4(8Z,11Z,14Z,17Z)) + Cytidine monophosphate
PG(16:1(9Z)/18:0) + CDP-DG(18:1(9Z)/20:5(5Z,8Z,11Z,14Z,17Z)) => CL(16:1(9Z)/18:0/18:1(9Z)/20:5(5Z,8Z,11Z,14Z,17Z)) + Cytidine monophosphate
PG(16:1(9Z)/18:0) + CDP-DG(18:1(11Z)/18:1(11Z)) => CL(16:1(9Z)/18:0/18:1(11Z)/18:1(11Z)) + Cytidine monophosphate
PG(16:1(9Z)/18:0) + CDP-DG(18:1(11Z)/18:2(9Z,12Z)) => CL(16:1(9Z)/18:0/18:1(11Z)/18:2(9Z,12Z)) + Cytidine monophosphate
PG(16:1(9Z)/18:0) + CDP-DG(18:1(11Z)/18:3(6Z,9Z,12Z)) => CL(16:1(9Z)/18:0/18:1(11Z)/18:3(6Z,9Z,12Z)) + Cytidine monophosphate
PG(16:1(9Z)/18:0) + CDP-DG(18:1(11Z)/18:3(9Z,12Z,15Z)) => CL(16:1(9Z)/18:0/18:1(11Z)/18:3(9Z,12Z,15Z)) + Cytidine monophosphate
PG(16:1(9Z)/18:0) + CDP-DG(18:1(11Z)/20:0) => CL(16:1(9Z)/18:0/18:1(11Z)/20:0) + Cytidine monophosphate
PG(16:1(9Z)/18:0) + CDP-DG(18:1(11Z)/20:3(5Z,8Z,11Z)) => CL(16:1(9Z)/18:0/18:1(11Z)/20:3(5Z,8Z,11Z)) + Cytidine monophosphate
PG(16:1(9Z)/18:0) + CDP-DG(18:1(11Z)/20:3(8Z,11Z,14Z)) => CL(16:1(9Z)/18:0/18:1(11Z)/20:3(8Z,11Z,14Z)) + Cytidine monophosphate
PG(16:1(9Z)/18:0) + CDP-DG(18:1(11Z)/20:4(5Z,8Z,11Z,14Z)) => CL(16:1(9Z)/18:0/18:1(11Z)/20:4(5Z,8Z,11Z,14Z)) + Cytidine monophosphate
PG(16:1(9Z)/18:0) + CDP-DG(18:1(11Z)/20:4(8Z,11Z,14Z,17Z)) => CL(16:1(9Z)/18:0/18:1(11Z)/20:4(8Z,11Z,14Z,17Z)) + Cytidine monophosphate
PG(16:1(9Z)/18:0) + CDP-DG(18:1(11Z)/20:5(5Z,8Z,11Z,14Z,17Z)) => CL(16:1(9Z)/18:0/18:1(11Z)/20:5(5Z,8Z,11Z,14Z,17Z)) + Cytidine monophosphate
PG(16:1(9Z)/18:0) + CDP-DG(18:2(9Z,12Z)/18:2(9Z,12Z)) => CL(16:1(9Z)/18:0/18:2(9Z,12Z)/18:2(9Z,12Z)) + Cytidine monophosphate
PG(16:1(9Z)/18:0) + CDP-DG(18:2(9Z,12Z)/18:3(6Z,9Z,12Z)) => CL(16:1(9Z)/18:0/18:2(9Z,12Z)/18:3(6Z,9Z,12Z)) + Cytidine monophosphate
PG(16:1(9Z)/18:0) + CDP-DG(18:2(9Z,12Z)/18:3(9Z,12Z,15Z)) => CL(16:1(9Z)/18:0/18:2(9Z,12Z)/18:3(9Z,12Z,15Z)) + Cytidine monophosphate
PG(16:1(9Z)/18:0) + CDP-DG(18:2(9Z,12Z)/20:0) => CL(16:1(9Z)/18:0/18:2(9Z,12Z)/20:0) + Cytidine monophosphate
PG(16:1(9Z)/18:0) + CDP-DG(18:2(9Z,12Z)/20:3(5Z,8Z,11Z)) => CL(16:1(9Z)/18:0/18:2(9Z,12Z)/20:3(5Z,8Z,11Z)) + Cytidine monophosphate
PG(16:1(9Z)/18:0) + CDP-DG(18:2(9Z,12Z)/20:3(8Z,11Z,14Z)) => CL(16:1(9Z)/18:0/18:2(9Z,12Z)/20:3(8Z,11Z,14Z)) + Cytidine monophosphate
PG(16:1(9Z)/18:0) + CDP-DG(18:2(9Z,12Z)/20:4(5Z,8Z,11Z,14Z)) => CL(16:1(9Z)/18:0/18:2(9Z,12Z)/20:4(5Z,8Z,11Z,14Z)) + Cytidine monophosphate
PG(16:1(9Z)/18:0) + CDP-DG(18:2(9Z,12Z)/20:4(8Z,11Z,14Z,17Z)) => CL(16:1(9Z)/18:0/18:2(9Z,12Z)/20:4(8Z,11Z,14Z,17Z)) + Cytidine monophosphate
PG(16:1(9Z)/18:0) + CDP-DG(18:2(9Z,12Z)/20:5(5Z,8Z,11Z,14Z,17Z)) => CL(16:1(9Z)/18:0/18:2(9Z,12Z)/20:5(5Z,8Z,11Z,14Z,17Z)) + Cytidine monophosphate
PG(16:1(9Z)/18:0) + CDP-DG(18:3(6Z,9Z,12Z)/18:3(6Z,9Z,12Z)) => CL(16:1(9Z)/18:0/18:3(6Z,9Z,12Z)/18:3(6Z,9Z,12Z)) + Cytidine monophosphate
PG(16:1(9Z)/18:0) + CDP-DG(18:3(6Z,9Z,12Z)/18:3(9Z,12Z,15Z)) => CL(16:1(9Z)/18:0/18:3(6Z,9Z,12Z)/18:3(9Z,12Z,15Z)) + Cytidine monophosphate
PG(16:1(9Z)/18:0) + CDP-DG(18:3(6Z,9Z,12Z)/20:0) => CL(16:1(9Z)/18:0/18:3(6Z,9Z,12Z)/20:0) + Cytidine monophosphate
PG(16:1(9Z)/18:0) + CDP-DG(18:3(6Z,9Z,12Z)/20:3(5Z,8Z,11Z)) => CL(16:1(9Z)/18:0/18:3(6Z,9Z,12Z)/20:3(5Z,8Z,11Z)) + Cytidine monophosphate
PG(16:1(9Z)/18:0) + CDP-DG(18:3(6Z,9Z,12Z)/20:3(8Z,11Z,14Z)) => CL(16:1(9Z)/18:0/18:3(6Z,9Z,12Z)/20:3(8Z,11Z,14Z)) + Cytidine monophosphate
PG(16:1(9Z)/18:0) + CDP-DG(18:3(6Z,9Z,12Z)/20:4(5Z,8Z,11Z,14Z)) => CL(16:1(9Z)/18:0/18:3(6Z,9Z,12Z)/20:4(5Z,8Z,11Z,14Z)) + Cytidine monophosphate
PG(16:1(9Z)/18:0) + CDP-DG(18:3(6Z,9Z,12Z)/20:4(8Z,11Z,14Z,17Z)) => CL(16:1(9Z)/18:0/18:3(6Z,9Z,12Z)/20:4(8Z,11Z,14Z,17Z)) + Cytidine monophosphate
PG(16:1(9Z)/18:0) + CDP-DG(18:3(6Z,9Z,12Z)/20:5(5Z,8Z,11Z,14Z,17Z)) => CL(16:1(9Z)/18:0/18:3(6Z,9Z,12Z)/20:5(5Z,8Z,11Z,14Z,17Z)) + Cytidine monophosphate
PG(16:1(9Z)/18:0) + CDP-DG(18:3(9Z,12Z,15Z)/18:3(9Z,12Z,15Z)) => CL(16:1(9Z)/18:0/18:3(9Z,12Z,15Z)/18:3(9Z,12Z,15Z)) + Cytidine monophosphate
PG(16:1(9Z)/18:0) + CDP-DG(18:3(9Z,12Z,15Z)/20:0) => CL(16:1(9Z)/18:0/18:3(9Z,12Z,15Z)/20:0) + Cytidine monophosphate
PG(16:1(9Z)/18:0) + CDP-DG(18:3(9Z,12Z,15Z)/20:3(5Z,8Z,11Z)) => CL(16:1(9Z)/18:0/18:3(9Z,12Z,15Z)/20:3(5Z,8Z,11Z)) + Cytidine monophosphate
PG(16:1(9Z)/18:0) + CDP-DG(18:3(9Z,12Z,15Z)/20:3(8Z,11Z,14Z)) => CL(16:1(9Z)/18:0/18:3(9Z,12Z,15Z)/20:3(8Z,11Z,14Z)) + Cytidine monophosphate
PG(16:1(9Z)/18:0) + CDP-DG(18:3(9Z,12Z,15Z)/20:4(5Z,8Z,11Z,14Z)) => CL(16:1(9Z)/18:0/18:3(9Z,12Z,15Z)/20:4(5Z,8Z,11Z,14Z)) + Cytidine monophosphate
PG(16:1(9Z)/18:0) + CDP-DG(18:3(9Z,12Z,15Z)/20:4(8Z,11Z,14Z,17Z)) => CL(16:1(9Z)/18:0/18:3(9Z,12Z,15Z)/20:4(8Z,11Z,14Z,17Z)) + Cytidine monophosphate
PG(16:1(9Z)/18:0) + CDP-DG(18:3(9Z,12Z,15Z)/20:5(5Z,8Z,11Z,14Z,17Z)) => CL(16:1(9Z)/18:0/18:3(9Z,12Z,15Z)/20:5(5Z,8Z,11Z,14Z,17Z)) + Cytidine monophosphate
PG(16:1(9Z)/18:0) + CDP-DG(20:0/20:0) => CL(16:1(9Z)/18:0/20:0/20:0) + Cytidine monophosphate
PG(16:1(9Z)/18:0) + CDP-DG(20:0/20:3(5Z,8Z,11Z)) => CL(16:1(9Z)/18:0/20:0/20:3(5Z,8Z,11Z)) + Cytidine monophosphate
PG(16:1(9Z)/18:0) + CDP-DG(20:0/20:3(8Z,11Z,14Z)) => CL(16:1(9Z)/18:0/20:0/20:3(8Z,11Z,14Z)) + Cytidine monophosphate
PG(16:1(9Z)/18:0) + CDP-DG(20:0/20:4(5Z,8Z,11Z,14Z)) => CL(16:1(9Z)/18:0/20:0/20:4(5Z,8Z,11Z,14Z)) + Cytidine monophosphate
PG(16:1(9Z)/18:0) + CDP-DG(20:0/20:4(8Z,11Z,14Z,17Z)) => CL(16:1(9Z)/18:0/20:0/20:4(8Z,11Z,14Z,17Z)) + Cytidine monophosphate
PG(16:1(9Z)/18:0) + CDP-DG(20:0/20:5(5Z,8Z,11Z,14Z,17Z)) => CL(16:1(9Z)/18:0/20:0/20:5(5Z,8Z,11Z,14Z,17Z)) + Cytidine monophosphate
PG(16:1(9Z)/18:0) + CDP-DG(20:3(5Z,8Z,11Z)/20:3(5Z,8Z,11Z)) => CL(16:1(9Z)/18:0/20:3(5Z,8Z,11Z)/20:3(5Z,8Z,11Z)) + Cytidine monophosphate
PG(16:1(9Z)/18:0) + CDP-DG(20:3(5Z,8Z,11Z)/20:3(8Z,11Z,14Z)) => CL(16:1(9Z)/18:0/20:3(5Z,8Z,11Z)/20:3(8Z,11Z,14Z)) + Cytidine monophosphate
PG(16:1(9Z)/18:0) + CDP-DG(20:3(5Z,8Z,11Z)/20:4(5Z,8Z,11Z,14Z)) => CL(16:1(9Z)/18:0/20:3(5Z,8Z,11Z)/20:4(5Z,8Z,11Z,14Z)) + Cytidine monophosphate
PG(16:1(9Z)/18:0) + CDP-DG(20:3(5Z,8Z,11Z)/20:4(8Z,11Z,14Z,17Z)) => CL(16:1(9Z)/18:0/20:3(5Z,8Z,11Z)/20:4(8Z,11Z,14Z,17Z)) + Cytidine monophosphate
PG(16:1(9Z)/18:0) + CDP-DG(20:3(5Z,8Z,11Z)/20:5(5Z,8Z,11Z,14Z,17Z)) => CL(16:1(9Z)/18:0/20:3(5Z,8Z,11Z)/20:5(5Z,8Z,11Z,14Z,17Z)) + Cytidine monophosphate
PG(16:1(9Z)/18:0) + CDP-DG(20:3(8Z,11Z,14Z)/20:3(8Z,11Z,14Z)) => CL(16:1(9Z)/18:0/20:3(8Z,11Z,14Z)/20:3(8Z,11Z,14Z)) + Cytidine monophosphate
PG(16:1(9Z)/18:0) + CDP-DG(20:3(8Z,11Z,14Z)/20:4(5Z,8Z,11Z,14Z)) => CL(16:1(9Z)/18:0/20:3(8Z,11Z,14Z)/20:4(5Z,8Z,11Z,14Z)) + Cytidine monophosphate
PG(16:1(9Z)/18:0) + CDP-DG(20:3(8Z,11Z,14Z)/20:4(8Z,11Z,14Z,17Z)) => CL(16:1(9Z)/18:0/20:3(8Z,11Z,14Z)/20:4(8Z,11Z,14Z,17Z)) + Cytidine monophosphate
PG(16:1(9Z)/18:0) + CDP-DG(20:3(8Z,11Z,14Z)/20:5(5Z,8Z,11Z,14Z,17Z)) => CL(16:1(9Z)/18:0/20:3(8Z,11Z,14Z)/20:5(5Z,8Z,11Z,14Z,17Z)) + Cytidine monophosphate
PG(16:1(9Z)/18:0) + CDP-DG(20:4(5Z,8Z,11Z,14Z)/20:4(5Z,8Z,11Z,14Z)) => CL(16:1(9Z)/18:0/20:4(5Z,8Z,11Z,14Z)/20:4(5Z,8Z,11Z,14Z)) + Cytidine monophosphate
PG(16:1(9Z)/18:0) + CDP-DG(20:4(5Z,8Z,11Z,14Z)/20:4(8Z,11Z,14Z,17Z)) => CL(16:1(9Z)/18:0/20:4(5Z,8Z,11Z,14Z)/20:4(8Z,11Z,14Z,17Z)) + Cytidine monophosphate
PG(16:1(9Z)/18:0) + CDP-DG(20:4(5Z,8Z,11Z,14Z)/20:5(5Z,8Z,11Z,14Z,17Z)) => CL(16:1(9Z)/18:0/20:4(5Z,8Z,11Z,14Z)/20:5(5Z,8Z,11Z,14Z,17Z)) + Cytidine monophosphate
PG(16:1(9Z)/18:0) + CDP-DG(20:4(8Z,11Z,14Z,17Z)/20:4(8Z,11Z,14Z,17Z)) => CL(16:1(9Z)/18:0/20:4(8Z,11Z,14Z,17Z)/20:4(8Z,11Z,14Z,17Z)) + Cytidine monophosphate
PG(16:1(9Z)/18:0) + CDP-DG(20:4(8Z,11Z,14Z,17Z)/20:5(5Z,8Z,11Z,14Z,17Z)) => CL(16:1(9Z)/18:0/20:4(8Z,11Z,14Z,17Z)/20:5(5Z,8Z,11Z,14Z,17Z)) + Cytidine monophosphate
PG(16:1(9Z)/18:0) + CDP-DG(20:5(5Z,8Z,11Z,14Z,17Z)/20:5(5Z,8Z,11Z,14Z,17Z)) => CL(16:1(9Z)/18:0/20:5(5Z,8Z,11Z,14Z,17Z)/20:5(5Z,8Z,11Z,14Z,17Z)) + Cytidine monophosphate
PG(16:1(9Z)/18:1(9Z)) + CDP-DG(18:1(9Z)/18:1(9Z)) => CL(16:1(9Z)/18:1(9Z)/18:1(9Z)/18:1(9Z)) + Cytidine monophosphate
PG(16:1(9Z)/18:1(9Z)) + CDP-DG(18:1(9Z)/18:1(11Z)) => CL(16:1(9Z)/18:1(9Z)/18:1(9Z)/18:1(11Z)) + Cytidine monophosphate
PG(16:1(9Z)/18:1(9Z)) + CDP-DG(18:1(9Z)/18:2(9Z,12Z)) => CL(16:1(9Z)/18:1(9Z)/18:1(9Z)/18:2(9Z,12Z)) + Cytidine monophosphate
PG(16:1(9Z)/18:1(9Z)) + CDP-DG(18:1(9Z)/18:3(6Z,9Z,12Z)) => CL(16:1(9Z)/18:1(9Z)/18:1(9Z)/18:3(6Z,9Z,12Z)) + Cytidine monophosphate
PG(16:1(9Z)/18:1(9Z)) + CDP-DG(18:1(9Z)/18:3(9Z,12Z,15Z)) => CL(16:1(9Z)/18:1(9Z)/18:1(9Z)/18:3(9Z,12Z,15Z)) + Cytidine monophosphate
PG(16:1(9Z)/18:1(9Z)) + CDP-DG(18:1(9Z)/20:0) => CL(16:1(9Z)/18:1(9Z)/18:1(9Z)/20:0) + Cytidine monophosphate
PG(16:1(9Z)/18:1(9Z)) + CDP-DG(18:1(9Z)/20:3(5Z,8Z,11Z)) => CL(16:1(9Z)/18:1(9Z)/18:1(9Z)/20:3(5Z,8Z,11Z)) + Cytidine monophosphate
PG(16:1(9Z)/18:1(9Z)) + CDP-DG(18:1(9Z)/20:3(8Z,11Z,14Z)) => CL(16:1(9Z)/18:1(9Z)/18:1(9Z)/20:3(8Z,11Z,14Z)) + Cytidine monophosphate
PG(16:1(9Z)/18:1(9Z)) + CDP-DG(18:1(9Z)/20:4(5Z,8Z,11Z,14Z)) => CL(16:1(9Z)/18:1(9Z)/18:1(9Z)/20:4(5Z,8Z,11Z,14Z)) + Cytidine monophosphate
PG(16:1(9Z)/18:1(9Z)) + CDP-DG(18:1(9Z)/20:4(8Z,11Z,14Z,17Z)) => CL(16:1(9Z)/18:1(9Z)/18:1(9Z)/20:4(8Z,11Z,14Z,17Z)) + Cytidine monophosphate
PG(16:1(9Z)/18:1(9Z)) + CDP-DG(18:1(9Z)/20:5(5Z,8Z,11Z,14Z,17Z)) => CL(16:1(9Z)/18:1(9Z)/18:1(9Z)/20:5(5Z,8Z,11Z,14Z,17Z)) + Cytidine monophosphate
PG(16:1(9Z)/18:1(9Z)) + CDP-DG(18:1(11Z)/18:1(11Z)) => CL(16:1(9Z)/18:1(9Z)/18:1(11Z)/18:1(11Z)) + Cytidine monophosphate
PG(16:1(9Z)/18:1(9Z)) + CDP-DG(18:1(11Z)/18:2(9Z,12Z)) => CL(16:1(9Z)/18:1(9Z)/18:1(11Z)/18:2(9Z,12Z)) + Cytidine monophosphate
PG(16:1(9Z)/18:1(9Z)) + CDP-DG(18:1(11Z)/18:3(6Z,9Z,12Z)) => CL(16:1(9Z)/18:1(9Z)/18:1(11Z)/18:3(6Z,9Z,12Z)) + Cytidine monophosphate
PG(16:1(9Z)/18:1(9Z)) + CDP-DG(18:1(11Z)/18:3(9Z,12Z,15Z)) => CL(16:1(9Z)/18:1(9Z)/18:1(11Z)/18:3(9Z,12Z,15Z)) + Cytidine monophosphate
PG(16:1(9Z)/18:1(9Z)) + CDP-DG(18:1(11Z)/20:0) => CL(16:1(9Z)/18:1(9Z)/18:1(11Z)/20:0) + Cytidine monophosphate
PG(16:1(9Z)/18:1(9Z)) + CDP-DG(18:1(11Z)/20:3(5Z,8Z,11Z)) => CL(16:1(9Z)/18:1(9Z)/18:1(11Z)/20:3(5Z,8Z,11Z)) + Cytidine monophosphate

Enzyme or complex: Cardiolipin synthase (Probable cardiolipin synthase (CMP-forming), crls-1, UniProt O01916) (part 8 of 19)